AGORA2 Lactococcus lactis subsp cremoris MG1363: Peptide metabolism
Organism: Lactococcus lactis subsp cremoris MG1363
18 reactions and 2 genes.
Reactions are grouped by the subsystem they have in other AGORA2 strains.

reaction | equation | compartment | EC | gene rule | PMID
ALAASP1c: Hydrolysis of L-alanyl-L-aspartate | L-alanyl-L-aspartate + H2O <=> L-alanine + L-aspartate | cytoplasm | 3.4.11.23 | LLMG_RS03000 or LLMG_RS09415 | -
ALAGLN1c: Hydrolysis of L-alanyl-L-glutamine | L-alanyl-L-glutamine + H2O <=> L-alanine + L-glutamine | cytoplasm | 3.4.11.23 | LLMG_RS03000 or LLMG_RS09415 | -
ALAGLU1c: Hydrolysis of L-alanyl-L-glutamate | L-alanyl-L-glutamate + H2O <=> L-alanine + L-glutamate | cytoplasm | 3.4.11.23 | LLMG_RS03000 or LLMG_RS09415 | -
ALAGLY1c: Hydrolysis of L-alanylglycine | L-alanylglycine + H2O <=> L-alanine + Glycine | cytoplasm | 3.4.11.23 | LLMG_RS03000 or LLMG_RS09415 | -
ALAHIS1c: Hydrolysis of L-alanyl-L-histidine | L-alanyl-L-histidine + H2O <=> L-alanine + L-histidine | cytoplasm | 3.4.11.23 | LLMG_RS03000 or LLMG_RS09415 | -
ALALEU1c: Hydrolysis of L-alanyl-L-leucine | L-alanyl-L-leucine + H2O <=> L-alanine + L-leucine | cytoplasm | 3.4.11.23 | LLMG_RS03000 or LLMG_RS09415 | -
ALATHR1c: Hydrolysis of L-alanyl-L-threonine | L-alanyl-L-threonine + H2O <=> L-alanine + L-threonine | cytoplasm | 3.4.11.23 | LLMG_RS03000 or LLMG_RS09415 | -
METALA1c: Hydrolysis of L-methionyl-L-alanine | H2O + L-methionyl-L-alanine <=> L-alanine + L-methionine | cytoplasm | 3.4.11.23 | LLMG_RS03000 or LLMG_RS09415 | -
GLYMET1c: Hydrolysis of Glycyl-L-methionine | Glycyl-L-methionine + H2O <=> Glycine + L-methionine | cytoplasm | 3.4.11.23 | LLMG_RS03000 or LLMG_RS09415 | -
GLYASN1c: Hydrolysis of Glycyl-L-asparagine | Glycyl-L-asparagine + H2O <=> L-asparagine + Glycine | cytoplasm | 3.4.11.23 | LLMG_RS03000 or LLMG_RS09415 | -
GLYASP1c: Hydrolysis of Glycyl-L-aspartate | Glycyl-L-aspartate + H2O <=> L-aspartate + Glycine | cytoplasm | 3.4.11.23 | LLMG_RS03000 or LLMG_RS09415 | -
GLYGLN1c: Hydrolysis of Glycyl-L-glutamine | Glycyl-L-glutamine + H2O <=> L-glutamine + Glycine | cytoplasm | 3.4.11.23 | LLMG_RS03000 or LLMG_RS09415 | -
GLYGLU1c: Hydrolysis of Glycyl-L-glutamate | Glycyl-L-glutamate + H2O <=> L-glutamate + Glycine | cytoplasm | 3.4.11.23 | LLMG_RS03000 or LLMG_RS09415 | -
GLYLEUHYDROc: Hydrolysis of Glycylleucine | Glycylleucine + H2O <=> Glycine + L-leucine | cytoplasm | 3.4.11.2 | LLMG_RS03000 or LLMG_RS09415 | -
GLYPHEHYc: Hydrolysis of Glycylphenylalanine | Glycylphenylalanine + H2O <=> Glycine + L-phenylalanine | cytoplasm | 3.4.11.2 | LLMG_RS03000 or LLMG_RS09415 | -
GLYPROPRO1c: Hydrolysis of Prolylglycine | Glycylproline + H2O <=> Glycine + L-proline | cytoplasm | 3.4.13.18 | LLMG_RS03000 or LLMG_RS09415 | -
GLYTYR1c: Hydrolysis of Glycyl-L-tyrosine | Glycyl-L-tyrosine + H2O <=> Glycine + L-tyrosine | cytoplasm | 3.4.11.23 | LLMG_RS03000 or LLMG_RS09415 | -
AMPTASEGC: Gly-Cys aminopeptidase | Gly-Cys + H2O => L-cysteine + Glycine | cytoplasm | - | LLMG_RS03000 or LLMG_RS09415 | -

Genes: LLMG_RS03000, LLMG_RS09415